One subsystem of CoolingWater_MM_SEED_model (rprops/Ramlibacter--CW), a genome-scale metabolic model of an organism or community that the file does not name: 10 reactions and 6 genes.
The model file names no subsystems; reactions are grouped by the subsystem or pathway that their identifiers have in BiGG, VMH, KEGG or MetaCyc, so a group may be only a fragment of its pathway.

reaction | equation | compartment | EC | gene rule | PMID
2 methyl 4 amino 5 hydroxymethylpyrimidine diphosphate 4 methyl 5 2 phosphoethyl thiazole 2 methyl 4 aminopyridine 5 methenyltransferase c1 | 4-Methyl-5--2-phosphoethyl-thiazole + 4-Amino-2-methyl-5-diphosphomethylpyrimidine <=> PPi + Thiamine phosphate | cytosol_1 | 2.5.1.3 | Ga0182881_110141 | -
Thiamin diphosphate phosphohydrolase c1 | 2 H+ + Phosphate + Thiamine phosphate => TPP + H2O | cytosol_1 | 3.6.1.15 | unknown gene | -
1 Deoxy D xylulose 5 phosphate pyruvate lyase carboxylating c2 | Pyruvate + H+ + Glyceraldehyde3-phosphate => CO2 + 1-deoxy-D-xylulose5-phosphate | cytosol_2 | 2.2.1.7 | Ga0182890_106533 | -
ATP 4 amino 5 hydroxymethyl 2 methylpyrimidine 5 phosphotransferase c3 | ATP + Toxopyrimidine <=> ADP + H+ + 4-Amino-5-phosphomethyl-2-methylpyrimidine | cytosol_3 | 2.7.1.49 | Ga0182879_106833 | -
ATP 4 amino 2 methyl 5 phosphomethylpyrimidine phosphotransferase c3 | ATP + H+ + 4-Amino-5-phosphomethyl-2-methylpyrimidine <=> ADP + 4-Amino-2-methyl-5-diphosphomethylpyrimidine | cytosol_3 | 2.7.4.7 | Ga0182879_106833 | -
2 methyl 4 amino 5 hydroxymethylpyrimidine diphosphate 4 methyl 5 2 phosphoethyl thiazole 2 methyl 4 aminopyridine 5 methenyltransferase c3 | 4-Methyl-5--2-phosphoethyl-thiazole + 4-Amino-2-methyl-5-diphosphomethylpyrimidine <=> PPi + Thiamine phosphate | cytosol_3 | 2.5.1.3 | Ga0182879_102321 | -
ATP thiamin phosphate phosphotransferase c3 | ATP + Thiamine phosphate + H+ => TPP + ADP | cytosol_3 | 2.7.4.16 | unknown gene | -
glycine oxidase c3 | Glycine => 3 H+ + Iminoglycine | cytosol_3 | 1.4.3.19 | Ga0182879_102318 | -
1 Deoxy D xylulose 5 phosphate pyruvate lyase carboxylating c3 | Pyruvate + H+ + Glyceraldehyde3-phosphate => CO2 + 1-deoxy-D-xylulose5-phosphate | cytosol_3 | 2.2.1.7 | Ga0182879_11013 | -
Thiamin diphosphate phosphohydrolase c2 | Phosphate + Thiamine phosphate + 2 H+ => H2O + TPP | cytosol_2 | 3.6.1.15 | unknown gene | -

Subsystem: Thiamine metabolism